One subsystem of Generated by homology with MetaCyc database (JunGeng/Microbiota-D3), a genome-scale metabolic model of an organism or community that the file does not name: 3 reactions and 7 genes.

1. (S)-2-aceto-2-hydroxybutanoate synthase;acetohydroxybutanoate synthase;pyruvate:2-oxobutanoate acetaldehydetransferase (decarboxylating), EC 2.2.1.6
   2-oxobutanoate + H+ + pyruvate => (S)-2-aceto-2-hydroxybutanoate + CO2  (system)
   Genes: WP_004844368.1 or WP_024852490.1 or WP_024854362.1 or WP_024854606.1

2. (R)-2,3-dihydroxy-3-methylpentanoate isomeroreductase;(R)-2,3-dihydroxy-3-methylpentanoate:NADP+ oxidoreductase (isomerizing), EC 1.1.1.86
   (S)-2-aceto-2-hydroxybutanoate + NADPH + H+ => (R)-2,3-dihydroxy-3-methylpentanoate + NADP+  (system)
   Genes: WP_024854607.1

3. 2,3-dihydroxy-3-methylvalerate hydro-lyase;(R)-2,3-dihydroxy-3-methylpentanoate dehydratase;dihydroxy-acid dehydratase, EC 4.2.1.9
   (R)-2,3-dihydroxy-3-methylpentanoate => (S)-3-methyl-2-oxopentanoate + H2O  (system)
   Genes: WP_024852491.1 or WP_024854573.1

Genes: WP_024852491.1, WP_024854573.1, WP_004844368.1, WP_024852490.1, WP_024854362.1, WP_024854606.1, WP_024854607.1

Subsystem: L-isoleucine biosynthesis III